A KEGG organism pathway
Organism: Rhizobium sp. Y9 (Prokaryotes > Bacteria > Alphaproteobacteria > Rhizobium)
Projected from a reference pathway through KEGG orthologs, so not all of it need apply to this organism.
Only part of this genome's gene assignments is listed here.

Interactions and regulation (reference wiring, genes placed by orthology):
  Key: -> activation, -| inhibition, => induced expression, =| repressed expression, --- binding, -+- dissociation, ..> indirect effect, -/- lost interaction, ... state change.
  BLX90_13620 [ampC] -| beta-Lactam antibiotics
  beta-Lactam antibiotics -| BLX90_02945 [mrcA]/BLX90_04865 [mrcA]/BLX90_12130 [mrcA]; BLX90_03605 [ftsI]/BLX90_08100 [ftsI]; BLX90_09425 [acrA]/BLX90_14205 [acrA]
  BLX90_02955 [oxa] -| beta-Lactam antibiotics
  BLX90_20310 [penP] -| beta-Lactam antibiotics

Genes:
  BLX90_06380: beta-hexosaminidase [K01207; EC 3.2.1.52]
  BLX90_13620: class C beta-lactamase [K01467; EC 3.5.2.6]
  BLX90_09425: efflux transporter periplasmic adaptor subunit [K03585]
  BLX90_14205: efflux transporter periplasmic adaptor subunit [K03585]
  BLX90_03605: cell division protein [K03587; EC 3.4.16.4]
  BLX90_08100: cell division protein [K03587; EC 3.4.16.4]
  BLX90_02945: penicillin-binding protein [K05366; EC 2.4.99.28, 3.4.16.4]
  BLX90_04865: penicillin-binding protein [K05366; EC 2.4.99.28, 3.4.16.4]
  BLX90_12130: penicillin-binding protein [K05366; EC 2.4.99.28, 3.4.16.4]
  BLX90_20310: serine hydrolase [K17836; EC 3.5.2.6]
  BLX90_02955: class D beta-lactamase [K17838; EC 3.5.2.6]
  BLX90_18655: two-component sensor histidine kinase [K18143; EC 2.7.13.3]

The pathway described above: beta-Lactam resistance - Rhizobium sp. Y9
KEGG pathway rhiy01501
Class: Human Diseases > Drug resistance: antimicrobial
